One subsystem of Lactobacillus ghanensis DSM 18630 (Tjmoutinho/Lactobacillus), a genome-scale metabolic model of Liquorilactobacillus ghanensis DSM 18630: 4 reactions and 4 genes.
The model file names no subsystems; reactions are grouped by the subsystem or pathway that their identifiers have in BiGG, VMH, KEGG or MetaCyc, so a group may be only a fragment of its pathway.

1. Palmitoyl-CoA:retinol O-acyltransferase, EC 2.3.1.76
   Palmitoyl-CoA + Retinol <=> CoA + Retinol palmitate  (cytosol)
   Genes: 1423750_._3_._peg_._697

2. Acyl-CoA:retinol O-acyltransferase, EC 2.3.1.76
   Retinol + Acyl-CoA <=> CoA + H+ + Retinyl ester  (cytosol)
   Genes: 1423750_._3_._peg_._697

3. Retinol:NAD+ oxidoreductase, EC 1.1.1.1, 1.1.1.105
   NAD + Retinol <=> NADH + H+ + Retinal  (cytosol)
   Genes: 1423750_._3_._peg_._1132 or 1423750_._3_._peg_._2125 or 1423750_._3_._peg_._365

4. Palmitoyl-CoA:retinol O-acyltransferase, EC 2.3.1.76
   Palmitoyl-CoA + 11-cis-Retinol <=> CoA + 11-cis-Retinyl palmitate  (cytosol)
   Genes: 1423750_._3_._peg_._697

Genes: 1423750_._3_._peg_._697, 1423750_._3_._peg_._1132, 1423750_._3_._peg_._2125, 1423750_._3_._peg_._365

Subsystem: Retinol metabolism